Path2Models BMID000000140741: Chlorocyclohexane and chlorobenzene degradation
Organism: Dehalococcoides sp. (strain CBDB1)
1 reaction and 1 gene.
The model assigns no subsystems; reactions are grouped by the KEGG pathway of their KEGG reaction, so a group may be only a fragment of its pathway. Arrows are two-way because the pipeline did not curate directions.

1. Chloroacetic acid halidohydrolase (MNXR9912_i), EC 3.8.1.10, 3.8.1.2, 3.8.1.3, 3.8.1.9
   H(+) + glycolate + Cl(-) <-> chloroacetate + H2O  (intracellular)
   Genes: MetaCyc_GJXW_655_MONOMER